Fatty acid elongation in an organism or community that the file does not name
Subsystem of bin78.mdl (vicru93/Community-scale-metabolic-modelling-in-AD), a genome-scale metabolic model of an organism or community that the file does not name. It holds 13 reactions and 3 genes.
The model file names no subsystems; reactions are grouped by the subsystem or pathway that their identifiers have in BiGG, VMH, KEGG or MetaCyc, so a group may be only a fragment of its pathway.

1. Hexanoyl-CoA:acetyl-CoA C-acyltransferase (rxn03248_c0), EC 2.3.1.16
   CoA + 3-Oxooctanoyl-CoA -> Acetyl-CoA + Hexanoyl-CoA  (cytosol)
   Genes: bin78.fa_assembly.RAST.CDS.1921
   Rhea 31206; KEGG R04747; MetaNetX MNXR109092

2. butanoyl-CoA:acetyl-CoA C-butanoyltransferase (rxn00874_c0), EC 2.3.1.16, 2.3.1.9
   Acetyl-CoA + Butyryl-CoA <-> CoA + 3-Oxohexanoyl-CoA  (cytosol)
   Genes: bin78.fa_assembly.RAST.CDS.1921 or bin78.fa_assembly.RAST.CDS.1921
   Rhea 31114; KEGG R01177; MetaNetX MNXR95196

3. (S)-Hydroxydecanoyl-CoA hydro-lyase (rxn03245_c0), EC 4.2.1.74, 4.2.1.17
   (S)-Hydroxydecanoyl-CoA <-> H2O + (2E)-Decenoyl-CoA  (cytosol)
   Genes: bin78.fa_assembly.RAST.CDS.1962 and bin78.fa_assembly.RAST.CDS.1962_mRNA
   Rhea 31194; KEGG R04744; MetaNetX MNXR97889

4. (S)-3-Hydroxydodecanoyl-CoA hydro-lyase (rxn02911_c0), EC 4.2.1.74, 4.2.1.17
   (S)-3-Hydroxydodecanoyl-CoA <-> H2O + (2E)-Dodecenoyl-CoA  (cytosol)
   Genes: bin78.fa_assembly.RAST.CDS.1962 and bin78.fa_assembly.RAST.CDS.1962_mRNA
   Rhea 31078; KEGG R04170; MetaNetX MNXR97890

5. (S)-3-Hydroxyhexadecanoyl-CoA hydro-lyase (rxn03240_c0), EC 4.2.1.74, 4.2.1.17
   (S)-3-Hydroxyhexadecanoyl-CoA <-> H2O + (2E)-Hexadecenoyl-CoA  (cytosol)
   Genes: bin78.fa_assembly.RAST.CDS.1962 and bin78.fa_assembly.RAST.CDS.1962_mRNA
   Rhea 31166; KEGG R04738; MetaNetX MNXR97892

6. Octanoyl-CoA:acetyl-CoA C-acyltransferase (rxn02680_c0), EC 2.3.1.16
   CoA + 3-Oxodecanoyl-CoA -> Acetyl-CoA + Octanoyl-CoA  (cytosol)
   Genes: bin78.fa_assembly.RAST.CDS.1921
   Rhea 31090; KEGG R03778; MetaNetX MNXR95198

7. myristoyl-CoA:acetylCoA C-myristoyltransferase (rxn02804_c0), EC 2.3.1.16, 2.3.1.155
   CoA + 3-Oxopalmitoyl-CoA -> Acetyl-CoA + Myristoyl-CoA  (cytosol)
   Genes: bin78.fa_assembly.RAST.CDS.1921
   Rhea 18164, 18163; KEGG R03991; MetaNetX MNXR95203

8. (S)-Hydroxyoctanoyl-CoA hydro-lyase (rxn03247_c0), EC 4.2.1.74, 4.2.1.17
   (S)-Hydroxyoctanoyl-CoA <-> H2O + (2E)-Octenoyl-CoA  (cytosol)
   Genes: bin78.fa_assembly.RAST.CDS.1962 and bin78.fa_assembly.RAST.CDS.1962_mRNA
   Rhea 31202; KEGG R04746; MetaNetX MNXR97888

9. Decanoyl-CoA:acetyl-CoA C-acyltransferase (rxn03243_c0), EC 2.3.1.16
   CoA + 3-Oxododecanoyl-CoA -> Acetyl-CoA + Decanoyl-CoA  (cytosol)
   Genes: bin78.fa_assembly.RAST.CDS.1921
   Rhea 31186; KEGG R04742; MetaNetX MNXR95200

10. (S)-3-Hydroxytetradecanoyl-CoA hydro-lyase (rxn03241_c0), EC 4.2.1.74, 4.2.1.17
   (S)-3-Hydroxytetradecanoyl-CoA <-> H2O + (2E)-Tetradecenoyl-CoA  (cytosol)
   Genes: bin78.fa_assembly.RAST.CDS.1962 and bin78.fa_assembly.RAST.CDS.1962_mRNA
   Rhea 31174; KEGG R04740; MetaNetX MNXR97891

11. (S)-Hydroxyhexanoyl-CoA hydro-lyase (rxn03250_c0), EC 4.2.1.-, 4.2.1.17, 4.2.1.74
   (S)-Hydroxyhexanoyl-CoA <-> H2O + (2E)-Hexenoyl-CoA  (cytosol)
   Genes: bin78.fa_assembly.RAST.CDS.1962 and bin78.fa_assembly.RAST.CDS.1962_mRNA
   Rhea 30550; KEGG R04749; MetaNetX MNXR97886

12. Lauroyl-CoA:acetyl-CoA C-acyltransferase (rxn06510_c0), EC 2.3.1.16
   CoA + 3-Oxotetradecanoyl-CoA -> Acetyl-CoA + Lauroyl-CoA  (cytosol)
   Genes: bin78.fa_assembly.RAST.CDS.1921
   Rhea 31094; KEGG R03858; MetaNetX MNXR95201

13. fatty-acyl-CoA synthase (n-C18:0CoA) (rxn09427_c0)
   2 NADPH + 3 H+ + Malonyl-CoA + Palmitoyl-CoA -> H2O + 2 NADP + CoA + CO2 + strcoa  (cytosol)
   MetaNetX MNXR99405